Cardiolipin Biosynthesis CL(20:4(5Z,8Z,11Z,14Z)/22:5(7Z,10Z,13Z,16Z,19Z)/20:5(5Z,8Z,11Z,14Z,17Z)/18:0) (SMP0254968, PW256738)

Organism: Homo sapiens
Category: Metabolite Pathway / Metabolic

Summary:
Cardiolipin (CL) is an important component of the inner mitochondrial membrane where it constitutes about 20% of the total lipid composition. It is essential for the optimal function of numerous enzymes that are involved in mitochondrial energy metabolism (Wikipedia). Cardiolipin biosynthesis occurs mainly in the mitochondria, but there also exists an alternative synthesis route for CDP-diacylglycerol that takes place in the endoplasmic reticulum. This second route may supplement this pathway. All membrane-localized enzymes are coloured dark green in the image. First, dihydroxyacetone phosphate (or glycerone phosphate) from glycolysis is used by the cytosolic enzyme glycerol-3-phosphate dehydrogenase [NAD(+)] to synthesize sn-glycerol 3-phosphate. Second, the mitochondrial outer membrane enzyme glycerol-3-phosphate acyltransferase esterifies an acyl-group to the sn-1 position of sn-glycerol 3-phosphate to form 1-acyl-sn-glycerol 3-phosphate (lysophosphatidic acid or LPA). Third, the enzyme 1-acyl-sn-glycerol-3-phosphate acyltransferase converts LPA into phosphatidic acid (PA or 1,2-diacyl-sn-glycerol 3-phosphate) by esterifying an acyl-group to the sn-2 position of the glycerol backbone. PA is then transferred to the inner mitochondrial membrane to continue cardiolipin synthesis. Fourth, magnesium-dependent phosphatidate cytidylyltransferase catalyzes the conversion of PA into CDP-diacylglycerol. Fifth, CDP-diacylglycerol--glycerol-3-phosphate 3-phosphatidyltransferase synthesizes phosphatidylglycerophosphate (PGP). Sixth, phosphatidylglycerophosphatase and protein-tyrosine phosphatase dephosphorylates PGP to form phosphatidylglycerol (PG). Last, cardiolipin synthase catalyzes the synthesis of cardiolipin by transferring a phosphatidyl group from a second CDP-diacylglycerol to PG. It requires a divalent metal cation cofactor.

Reactions among these elements:
1. Dihydroxyacetone phosphate + NADH => Glycerol 3-phosphate + NAD; catalysed by Glycerol-3-phosphate dehydrogenase [NAD(+)], cytoplasmic (GPD1)
2. Arachidonyl-CoA + Glycerol 3-phosphate => Coenzyme A + LysoPA(20:4(5Z,8Z,11Z,14Z)/0:0); catalysed by Glycerol-3-phosphate acyltransferase (GPAM)
3. LysoPA(20:4(5Z,8Z,11Z,14Z)/0:0) + Clupanodonoyl-CoA => PA(20:4(5Z,8Z,11Z,14Z)/22:5(7Z,10Z,13Z,16Z,19Z)) + Coenzyme A; catalysed by 1-Acyl-sn-glycerol-3-phosphate acyltransferase epsilon (AGPAT5)
4. Cytidine triphosphate + PA(20:4(5Z,8Z,11Z,14Z)/22:5(7Z,10Z,13Z,16Z,19Z)) => Pyrophosphate + CDP-DG(20:4(5Z,8Z,11Z,14Z)/22:5(7Z,10Z,13Z,16Z,19Z)); catalysed by Phosphatidate cytidylyltransferase 2 (CDS2)
5. CDP-DG(20:4(5Z,8Z,11Z,14Z)/22:5(7Z,10Z,13Z,16Z,19Z)) + Glycerol 3-phosphate => PGP(20:4(5Z,8Z,11Z,14Z)/22:5(7Z,10Z,13Z,16Z,19Z)) + Cytidine monophosphate; catalysed by CDP-diacylglycerol--glycerol-3-phosphate 3-phosphatidyltransferase, mitochondrial (PGS1)

Proteins:
Glycerol-3-phosphate dehydrogenase [NAD(+)], cytoplasmic (GPD1, P21695); 1-Acyl-sn-glycerol-3-phosphate acyltransferase epsilon (AGPAT5, Q9NUQ2); Phosphatidate cytidylyltransferase 2 (CDS2, O95674); CDP-diacylglycerol--glycerol-3-phosphate 3-phosphatidyltransferase, mitochondrial (PGS1, Q32NB8); Phosphatidylglycerophosphatase and protein-tyrosine phosphatase 1 (PTPMT1, Q8WUK0); Cardiolipin synthase (CRLS1, Q9UJA2); Glycerol-3-phosphate acyltransferase

Genes in the diagram:
GPAM

Metabolites:
Arachidonyl-CoA; CDP-DG(20:4(5Z,8Z,11Z,14Z)/22:5(7Z,10Z,13Z,16Z,19Z)); Clupanodonoyl-CoA; Coenzyme A; Cytidine monophosphate; Cytidine triphosphate; Dihydroxyacetone phosphate; Glycerol 3-phosphate; Hydrogen Ion; LysoPA(20:4(5Z,8Z,11Z,14Z)/0:0); NAD; NADH; PA(20:4(5Z,8Z,11Z,14Z)/22:5(7Z,10Z,13Z,16Z,19Z)); PG(16:0/16:0); PGP(20:4(5Z,8Z,11Z,14Z)/22:5(7Z,10Z,13Z,16Z,19Z)); Phosphate; Pyrophosphate; Water

References:
PMID 16678169, PMID 21173190, PMID 22409430, PMID 18238778, PMID 16460752, PMID 24549054, PMID 7772607, PMID 14702039, PMID 17974005